One subsystem of NT5051 (franciscozorrilla/melanie_screen_GEMs), a genome-scale metabolic model of an organism or community that the file does not name: 5 reactions and 4 genes.
The model file names no subsystems; reactions are grouped by the subsystem or pathway that their identifiers have in BiGG, VMH, KEGG or MetaCyc, so a group may be only a fragment of its pathway.

1. DCMP deaminase, EC 3.5.4.12
   DCMP + H+ + H2O <-> DUMP + Ammonium  (cytosol)
   Genes: NZ_JAHOKL010000020_1_6

2. DCTP deaminase, EC 3.5.4.13
   CTP + H+ + H2O -> Ammonium + UTP  (cytosol)

3. Nucleoside-triphosphatase (UTP), EC 3.6.1.5
   H2O + UTP -> H+ + Phosphate + UDP  (cytosol)
   Genes: NZ_JAHOKL010000002_1_409

4. ITP:cytidine 5'-phosphotransferase, EC 2.7.1.48
   Cytidine + ITP -> CMP + H+ + IDP  (cytosol)
   Genes: NZ_JAHOKL010000011_1_17

5. Uridine kinase (ITP:Uridine), EC 2.7.1.48
   ITP + Uridine -> H+ + IDP + UMP  (cytosol)
   Genes: NZ_JAHOKL010000003_1_112 or NZ_JAHOKL010000011_1_17

Genes: NZ_JAHOKL010000020_1_6, NZ_JAHOKL010000011_1_17, NZ_JAHOKL010000002_1_409, NZ_JAHOKL010000003_1_112

Subsystem: Pyrimidine metabolism